One subsystem of 303.754 (emmamglass/ProbioticsAndWomensHealth), a genome-scale metabolic model of Pseudomonas putida: 3 reactions and 22 genes.
The model file names no subsystems; reactions are grouped by the subsystem or pathway that their identifiers have in BiGG, VMH, KEGG or MetaCyc, so a group may be only a fragment of its pathway.
The model names genes by KEGG entries, such as bme:BMEII0495. These are probably homologs, not this organism's own genes.

- Myristoyl-CoA + O2 -> H2O2 + (2E)-Tetradecenoyl-CoA in the cytosol. Acyl-Coa Oxidase (EC 1.3.3.6), encoded by bme:BMEII0495 or ppuh:B479_16315 or rav:AAT18_21645 or rpt:Rpal_0885 or ppuh:B479_15845 or rpb:RPB_4606 or boz:DBV39_08730 or fre:Franean1_4497 or mee:DA075_21555 or psec:CCOS191_3250 or nbr:O3I_000075 or ppuh:B479_07370 or rhq:IM25_17325 or sphd:HY78_17745 or rpc:RPC_0737.
- O2 + Palmitoyl-CoA -> H2O2 + (2E)-Hexadecenoyl-CoA in the cytosol. Acyl-Coa Oxidase (EC 1.3.3.6), encoded by bme:BMEII0495 or ppuh:B479_16315 or rav:AAT18_21645 or rpt:Rpal_0885 or ppuh:B479_15845 or rpb:RPB_4606 or boz:DBV39_08730 or fre:Franean1_4497 or mee:DA075_21555 or psec:CCOS191_3250 or nbr:O3I_000075 or ppuh:B479_07370 or rhq:IM25_17325 or sphd:HY78_17745 or rpc:RPC_0737.
- Hexanoyl-CoA + O2 -> H2O2 + (2E)-Hexenoyl-CoA in the cytosol. Acyl-Coa Oxidase (EC 1.3.3.6), encoded by bme:BMEII0495 or ppuh:B479_16315 or rav:AAT18_21645 or gps:C427_1949 or mtim:DIR46_14200 or rpt:Rpal_0885 or ppuh:B479_15845 or rpb:RPB_4606 or boz:DBV39_08730 or fre:Franean1_4497 or ppt:PPS_1828 or mee:DA075_21555 or psec:CCOS191_3250 or nbr:O3I_000075 or dex:HWD60_19750 or ppuh:B479_07370 or nao:Y958_19000 or fnu:FN1424 or rhq:IM25_17325 or sphd:HY78_17745 or rpc:RPC_0737 or ctc:CTC_01387.

Subsystem: fatty acid beta-oxidation II (peroxisome)